One subsystem of panAtopobium_vaginae (korem-lab/pymgpipe), a genome-scale metabolic model of an organism or community that the file does not name: 8 reactions.

- S-Adenosyl-L-homocysteine + H2O <=> Adenine + S-Ribosyl-L-homocysteine in the cytosol. S-adenosylhomocysteine nucleosidase reversible (EC 3.2.2.9), no gene assigned.
- S-Ribosyl-L-homocysteine => 4,5-dihydroxy-2,3-pentanedione + L-homocysteine in the cytosol. S-ribosylhomocysteine cleavage enzyme (EC 4.4.1.21), no gene assigned.
- Hydrogen sulfide + L-serine <=> L-cysteine + H2O in the cytosol. L-cysteine (EC 4.2.1.22, 4.4.1.1), no gene assigned.
- O-Acetyl-L-serine + Reduced thioredoxin + thiosulfate(2-) <=> Acetate + L-cysteine + H+ + Sulfite + Oxidized thioredoxin in the cytosol. cysteine synthase (Thiosulfate), no gene assigned.
- ATP + H2O + L-methionine => S-Adenosyl-L-methionine + phosphate + Diphosphate in the cytosol. Methionine Adenosyltransferase (EC 2.5.1.6), no gene assigned.
- Acetyl-CoA + L-serine => O-Acetyl-L-serine + CoA in the cytosol. Serine acetyltransferase (EC 2.3.1.30), no gene assigned.
- O-Acetyl-L-serine + Hydrogen sulfide => Acetate + L-cysteine + H+ in the cytosol. cysteine synthase (EC 2.5.1.47, 2.5.1.65), no gene assigned.
- L-serine => Ammonium + Pyruvate in the cytosol. L-Serine Ammonia-Lyase Ec:4.3.1.17, no gene assigned.

Subsystem: Methionine and cysteine metabolism